Arginine biosynthesis - Pantoea ananatis LMG 5342
KEGG pathway plf00220
Organism: Pantoea ananatis LMG 5342 (Prokaryotes > Bacteria > Enterobacteria > Pantoea)
Projected from a reference pathway through KEGG orthologs, so not all of it need apply to this organism.
Class: Metabolism > Amino acid metabolism

Ornithine biosynthesis, glutamate => ornithine (module M00028, complete in this genome)
1. L-Glutamate => N-Acetyl-L-glutamate. Acetyl-CoA + L-Glutamate <=> CoA + N-Acetyl-L-glutamate (R00259, EC 2.3.1.1). Catalysed by amino-acid N-acetyltransferase: argA (PANA5342_0927).
2. N-Acetyl-L-glutamate => N-Acetyl-L-glutamate 5-phosphate. ATP + N-Acetyl-L-glutamate <=> ADP + N-Acetyl-L-glutamate 5-phosphate (R02649, EC 2.7.2.8). Catalysed by acetylglutamate kinase: argB (PANA5342_0195).
3. N-Acetyl-L-glutamate 5-phosphate => N-Acetyl-L-glutamate 5-semialdehyde. N-Acetyl-L-glutamate 5-semialdehyde + Orthophosphate + NADP+ <=> N-Acetyl-L-glutamate 5-phosphate + NADPH + H+ (R03443, EC 1.2.1.38). Catalysed by N-acetyl-gamma-glutamyl-phosphate reductase: argC (PANA5342_0194).
4. N-Acetyl-L-glutamate 5-semialdehyde => N-Acetylornithine. N-Acetylornithine + 2-Oxoglutarate <=> N-Acetyl-L-glutamate 5-semialdehyde + L-Glutamate (R02283, EC 2.6.1.11). Catalysed by acetylornithine/N-succinyldiaminopimelate aminotransferase: PANA5342_0390.
5. N-Acetylornithine => L-Ornithine. N-Acetylornithine + H2O <=> Acetate + L-Ornithine (R00669, EC 3.5.1.16). Catalysed by acetylornithine deacetylase: argE1 (PANA5342_0193), argE3 (PANA5342_3455).

Arginine biosynthesis, ornithine => arginine (module M00844, complete in this genome)
1. Carbamoyl phosphate + L-Ornithine => L-Citrulline. Carbamoyl phosphate + L-Ornithine <=> Orthophosphate + L-Citrulline (R01398, EC 2.1.3.3). Catalysed by ornithine carbamoyltransferase: argI (PANA5342_3809).
2. L-Citrulline + L-Aspartate => N-(L-Arginino)succinate. ATP + L-Citrulline + L-Aspartate <=> AMP + Diphosphate + N-(L-Arginino)succinate (R01954, EC 6.3.4.5). Catalysed by argininosuccinate synthase: argG (PANA5342_0196).
3. N-(L-Arginino)succinate => L-Arginine + Fumarate. N-(L-Arginino)succinate <=> Fumarate + L-Arginine (R01086, EC 4.3.2.1). Catalysed by argininosuccinate lyase: argH (PANA5342_0197).

Ornithine-ammonia cycle (module M00978, partly present)
1. Ammonia => L-Glutamine. ATP + L-Glutamate + Ammonia <=> ADP + Orthophosphate + L-Glutamine (R00253, EC 6.3.1.2). Catalysed by glutamine synthetase: glnA (PANA5342_0102).
2. L-Glutamine => Carbamoyl phosphate. 2 ATP + L-Glutamine + HCO3- + H2O <=> 2 ADP + Orthophosphate + L-Glutamate + Carbamoyl phosphate (R00575, EC 6.3.5.5). Catalysed by carbamoyl-phosphate synthase large subunit: carB3 (PANA5342_3638); carbamoyl-phosphate synthase small subunit: carA (PANA5342_3639).
3. Carbamoyl phosphate => L-Citrulline. Reaction R01398 (argI), as in step 1 of module M00844.
4. L-Citrulline => N-(L-Arginino)succinate. Reaction R01954 (argG), as in step 2 of module M00844.
5. N-(L-Arginino)succinate => L-Arginine. Reaction R01086 (argH), as in step 3 of module M00844.
6. L-Arginine => CO2 + Ammonia. Reaction R13308. No gene is listed for this step.

Further reactions
  N-Acetyl-L-citrulline => L-Citrulline. N-Acetyl-L-citrulline + H2O <=> Acetate + L-Citrulline (R09107, EC 3.5.1.16). Catalysed by acetylornithine deacetylase: argE1, argE3.
  L-Glutamate <=> Ammonia. L-Glutamate + NAD+ + H2O <=> 2-Oxoglutarate + Ammonia + NADH + H+ (R00243, EC 1.4.1.3). Catalysed by glutamate dehydrogenase (NAD(P)+): gdhA1 (PANA5342_p10068).
  L-Glutamate <=> Ammonia. L-Glutamate + NADP+ + H2O <=> 2-Oxoglutarate + Ammonia + NADPH + H+ (R00248, EC 1.4.1.3). Catalysed by glutamate dehydrogenase (NAD(P)+): gdhA1.
  L-Glutamine => Ammonia. L-Glutamine + H2O <=> L-Glutamate + Ammonia (R00256, EC 3.5.1.2, 6.3.5.5). Catalysed by glutaminase: glsA (PANA5342_p10293); carbamoyl-phosphate synthase large subunit: carB3; carbamoyl-phosphate synthase small subunit: carA.
  Urea <=> Urea-1-carboxylate. ATP + Urea + HCO3- <=> ADP + Orthophosphate + Urea-1-carboxylate (R00774, EC 6.3.4.6). Catalysed by urea/guanidine carboxylase: uca (PANA5342_3669), uca (PANA5342_p10223).
  Urea-1-carboxylate => CO2. Urea-1-carboxylate + H2O <=> 2 CO2 + 2 Ammonia (R00005, EC 3.5.1.54). Catalysed by allophanate hydrolase: uahA (PANA5342_3668).
  2-Oxoglutarate => L-Glutamate. L-Alanine + 2-Oxoglutarate <=> Pyruvate + L-Glutamate (R00258, EC 2.6.1.2). Catalysed by alanine-synthesizing transaminase: yfbQ (PANA5342_1418).
  2-Oxoglutarate => L-Glutamate. L-Aspartate + 2-Oxoglutarate <=> Oxaloacetate + L-Glutamate (R00355, EC 2.6.1.1). Catalysed by aspartate aminotransferase: PANA5342_2588; aspartate aminotransferase: aspC (PANA5342_2909).

Modules complete in this genome
  Ornithine biosynthesis, glutamate => ornithine (M00028)
  Arginine biosynthesis, ornithine => arginine (M00844)
